One subsystem of Staphylococcus aureus subsp. aureus MW2 SEED model (ModelSEED/ProjectNotebooks), a genome-scale metabolic model of Staphylococcus aureus subsp. aureus MW2: 6 reactions and 6 genes.

1. Thiamin hydrolase, EC 3.5.99.2
   H2O + Thiamin <-> H+ + Toxopyrimidine + 4-Methyl-5--2-hydroxyethyl-thiazole  (cytosol)
   Genes: peg.2017

2. ATP:4-amino-5-hydroxymethyl-2-methylpyrimidine 5-phosphotransferase, EC 2.7.1.49
   ATP + Toxopyrimidine <-> ADP + 4-Amino-5-phosphomethyl-2-methylpyrimidine  (cytosol)
   Genes: (peg.535) or (peg.2016)

3. ATP:4-amino-2-methyl-5-phosphomethylpyrimidine phosphotransferase, EC 2.7.4.7
   ATP + 4-Amino-5-phosphomethyl-2-methylpyrimidine <-> ADP + 4-Amino-2-methyl-5-diphosphomethylpyrimidine  (cytosol)
   Genes: (peg.535) or (peg.2016)

4. 2-Methyl-4-amino-5-hydroxymethylpyrimidine-diphosphate:4-methyl-5-, EC 2.5.1.3
   H+ + 4-Methyl-5--2-phosphoethyl-thiazole + 4-Amino-2-methyl-5-diphosphomethylpyrimidine <-> PPi + Thiamine phosphate  (cytosol)
   Genes: peg.2014

5. ATP:4-methyl-5-(2-hydroxyethyl)-thiazole 2-phosphotransferase, EC 2.7.1.50
   ATP + 4-Methyl-5--2-hydroxyethyl-thiazole <-> ADP + 4-Methyl-5--2-phosphoethyl-thiazole  (cytosol)
   Genes: peg.2015

6. ATP:thiamin pyrophosphotransferase, EC 2.7.6.2
   ATP + Thiamin <-> AMP + TPP  (cytosol)
   Genes: peg.1106

Genes: peg.535, peg.2016, peg.2017, peg.1106, peg.2014, peg.2015

Subsystem: Thiamin biosynthesis